Folate biosynthesis in an organism or community that the file does not name
Subsystem of SR_BR (itsamit/BovineGut), a genome-scale metabolic model of an organism or community that the file does not name. It holds 23 reactions and 16 genes.
The model file names no subsystems; reactions are grouped by the subsystem or pathway that their identifiers have in BiGG, VMH, KEGG or MetaCyc, so a group may be only a fragment of its pathway.

1. 2 amino 4 hydroxy 6 D erythro 1 2 3 trihydroxypropyl 7 8 dihydropteridine glycolaldehyde lyase, EC 4.1.2.25
   Dihydroneopterin <-> Glycolaldehyde + 6-hydroxymethyl dihydropterin  (c0sr)
   Genes: fig|6666666.1104745.peg.1171 or fig|6666666.1104745.peg.1994

2. ATP 2 amino 4 hydroxy 6 hydroxymethyl 7 8 dihydropteridine 6 pyrophosphotransferase, EC 2.7.6.3
   ATP + 6-hydroxymethyl dihydropterin <-> AMP + H+ + 2-Amino-4-hydroxy-6-hydroxymethyl-7-8-dihydropteridinediphosphate  (c0sr)
   Genes: fig|6666666.1104745.peg.1995

3. 2 amino 4 hydroxy 6 hydroxymethyl 7 8 dihydropteridine diphosphate 4 aminobenzoate 2 amino 4 hydroxydihydropteridine 6 methenyltransferase, EC 2.5.1.15
   ABEE + 2-Amino-4-hydroxy-6-hydroxymethyl-7-8-dihydropteridinediphosphate -> PPi + H+ + Dihydropteroate  (c0sr)
   Genes: fig|6666666.1104745.peg.1993 or fig|6666666.1104745.peg.2921

4. 2 amino 4 hydroxy 6 hydroxymethyl 7 8 dihydropteridine 4 aminobenzoate 2 amino 4 hydroxydihydropteridine 6 methenyltransferase, EC 2.5.1.15
   ABEE + 6-hydroxymethyl dihydropterin <-> H2O + Dihydropteroate  (c0sr)
   Genes: fig|6666666.1104745.peg.1993 or fig|6666666.1104745.peg.2921

5. 7,8-dihydropteroate:L-glutamate ligase (ADP-forming), EC 6.3.2.12, 6.3.2.17
   ATP + L-Glutamate + Dihydropteroate -> ADP + Phosphate + H+ + Dihydrofolate  (c0sr)
   Genes: (fig|6666666.1104745.peg.903) and (fig|6666666.1104745.peg.903)

6. chorismate:L-glutamine aminotransferase, EC 2.6.1.85
   L-Glutamine + Chorismate <-> ADC + L-Glutamate  (c0sr)
   Genes: fig|6666666.1104745.peg.2462

7. Tetrahydrofolate:L-glutamate gamma-ligase (ADP-forming), EC 6.3.2.17
   ATP + L-Glutamate + Tetrahydrofolate -> THF-L-glutamate + ADP + Phosphate + H+  (c0sr)
   Genes: (fig|6666666.1104745.peg.903) and (fig|6666666.1104745.peg.903)

8. GTP 8 9 hydrolase, EC 3.5.4.16
   H2O + GTP -> Formamidopyrimidine nucleoside triphosphate  (c0sr)
   Genes: fig|6666666.1104745.peg.1992 or fig|6666666.1104745.peg.2428

9. formamidopyrimidine nucleoside triphosphate amidohydrolase, EC 3.5.4.16
   Formamidopyrimidine nucleoside triphosphate + H2O <-> 2,5-Diaminopyrimidine nucleoside triphosphate + Formate + H+  (c0sr)
   Genes: fig|6666666.1104745.peg.1992 or fig|6666666.1104745.peg.2428

10. 2 5 Diaminopyrimidine nucleoside triphosphate mutase, EC 3.5.4.16
   2,5-Diaminopyrimidine nucleoside triphosphate <-> 2,5-Diamino-6-(5'-triphosphoryl-3',4'-trihydroxy-2'-oxopentyl)- amino-4-oxopyrimidine  (c0sr)
   Genes: fig|6666666.1104745.peg.1992 or fig|6666666.1104745.peg.2428

11. 2 Amino 4 hydroxy 6 erythro 1 2 3 trihydroxypropyl dihydropteridine triphosphate hydrolase, EC 3.5.4.16
   2,5-Diamino-6-(5'-triphosphoryl-3',4'-trihydroxy-2'-oxopentyl)- amino-4-oxopyrimidine -> 7,8-Dihydroneopterin 3'-triphosphate + H2O  (c0sr)
   Genes: fig|6666666.1104745.peg.1992 or fig|6666666.1104745.peg.2428

12. 2 amino 4 hydroxy 6 D erythro 1 2 3 trihydroxypropyl 7 8 dihydropteridine glycolaldehyde lyase, EC 4.1.2.25
   Dihydroneopterin <-> Glycolaldehyde + 6-hydroxymethyl dihydropterin  (c0br)
   Genes: fig|6666666.1104739.peg.863

13. ATP 2 amino 4 hydroxy 6 hydroxymethyl 7 8 dihydropteridine 6 pyrophosphotransferase, EC 2.7.6.3
   ATP + 6-hydroxymethyl dihydropterin <-> AMP + H+ + 2-Amino-4-hydroxy-6-hydroxymethyl-7-8-dihydropteridinediphosphate  (c0br)
   Genes: fig|6666666.1104739.peg.863

14. 2 amino 4 hydroxy 6 hydroxymethyl 7 8 dihydropteridine diphosphate 4 aminobenzoate 2 amino 4 hydroxydihydropteridine 6 methenyltransferase, EC 2.5.1.15
   ABEE + 2-Amino-4-hydroxy-6-hydroxymethyl-7-8-dihydropteridinediphosphate -> PPi + H+ + Dihydropteroate  (c0br)
   Genes: fig|6666666.1104739.peg.864 or fig|6666666.1104739.peg.154

15. 2 amino 4 hydroxy 6 hydroxymethyl 7 8 dihydropteridine 4 aminobenzoate 2 amino 4 hydroxydihydropteridine 6 methenyltransferase, EC 2.5.1.15
   ABEE + 6-hydroxymethyl dihydropterin <-> H2O + Dihydropteroate  (c0br)
   Genes: fig|6666666.1104739.peg.864 or fig|6666666.1104739.peg.154

16. 7,8-dihydropteroate:L-glutamate ligase (ADP-forming), EC 6.3.2.12, 6.3.2.17
   ATP + L-Glutamate + Dihydropteroate -> ADP + Phosphate + H+ + Dihydrofolate  (c0br)
   Genes: (fig|6666666.1104739.peg.562) and (fig|6666666.1104739.peg.562)

17. chorismate:L-glutamine aminotransferase, EC 2.6.1.85
   L-Glutamine + Chorismate <-> L-Glutamate + ADC  (c0br)
   Genes: fig|6666666.1104739.peg.1165

18. Tetrahydrofolate:L-glutamate gamma-ligase (ADP-forming), EC 6.3.2.17
   ATP + L-Glutamate + Tetrahydrofolate -> THF-L-glutamate + ADP + Phosphate + H+  (c0br)
   Genes: (fig|6666666.1104739.peg.562) and (fig|6666666.1104739.peg.562)

19. 4-amino-4-deoxychorismate pyruvate-lyase, EC 4.1.3.38
   ADC -> Pyruvate + H+ + ABEE  (c0br)
   Genes: fig|6666666.1104739.peg.1855

20. GTP 8 9 hydrolase, EC 3.5.4.16
   H2O + GTP -> Formamidopyrimidine nucleoside triphosphate  (c0br)
   Genes: fig|6666666.1104739.peg.865

21. formamidopyrimidine nucleoside triphosphate amidohydrolase, EC 3.5.4.16
   Formamidopyrimidine nucleoside triphosphate + H2O <-> Formate + 2,5-Diaminopyrimidine nucleoside triphosphate + H+  (c0br)
   Genes: fig|6666666.1104739.peg.865

22. 2 5 Diaminopyrimidine nucleoside triphosphate mutase, EC 3.5.4.16
   2,5-Diaminopyrimidine nucleoside triphosphate <-> 2,5-Diamino-6-(5'-triphosphoryl-3',4'-trihydroxy-2'-oxopentyl)- amino-4-oxopyrimidine  (c0br)
   Genes: fig|6666666.1104739.peg.865

23. 2 Amino 4 hydroxy 6 erythro 1 2 3 trihydroxypropyl dihydropteridine triphosphate hydrolase, EC 3.5.4.16
   2,5-Diamino-6-(5'-triphosphoryl-3',4'-trihydroxy-2'-oxopentyl)- amino-4-oxopyrimidine -> 7,8-Dihydroneopterin 3'-triphosphate + H2O  (c0br)
   Genes: fig|6666666.1104739.peg.865

Genes: fig|6666666.1104745.peg.1993, fig|6666666.1104745.peg.2921, fig|6666666.1104745.peg.1171, fig|6666666.1104745.peg.1994, fig|6666666.1104745.peg.1992, fig|6666666.1104745.peg.2428, fig|6666666.1104745.peg.1995, fig|6666666.1104745.peg.2462, fig|6666666.1104745.peg.903, fig|6666666.1104739.peg.864, fig|6666666.1104739.peg.154, fig|6666666.1104739.peg.863, fig|6666666.1104739.peg.865, fig|6666666.1104739.peg.1855, fig|6666666.1104739.peg.1165, fig|6666666.1104739.peg.562